Negativibacillus_faecipullorum_corn_gapFilled_adapted (ParkinsonLab/Chicken_microbiome): methylaspartate cycle
Organism: an organism or community that the file does not name
4 reactions and 4 genes.

1. L-Glutamate:NAD+ oxidoreductase (deaminating), EC 1.4.1.3
   H2O + NAD + L-Glutamate <-> H+ + NH3 + NADH + 2-Oxoglutarate  (cytosol)
   Genes: k141_791_638_1807

2. acetyl-CoA:oxaloacetate C-acetyltransferase (thioester-hydrolysing), EC 2.3.3.3, 2.3.3.16, 2.3.3.1, 4.1.3.7
   H2O + Acetyl-CoA + Oxaloacetate -> H+ + CoA + Citrate  (cytosol)
   Genes: k141_1084_3353_2007

3. (S)-malate hydro-lyase (fumarate-forming), EC 4.2.1.2
   L-Malate <-> H2O + Fumarate  (cytosol)
   Genes: k141_808_1117_2367

4. L-threo-3-Methylaspartate ammonia-lyase, EC 4.3.1.2
   L-threo-3-Methylaspartate <-> NH3 + Mesaconate  (cytosol)
   Genes: k141_1079_3285_2044

Genes: k141_791_638_1807, k141_1084_3353_2007, k141_808_1117_2367, k141_1079_3285_2044